AGORA2 Staphylococcus aureus subsp aureus Btn1260: Glyoxylate and dicarboxylate metabolism
Organism: Staphylococcus aureus subsp aureus Btn1260
7 reactions and 9 genes.

- Formate + Nicotinamide adenine dinucleotide → Carbon dioxide + Nicotinamide adenine dinucleotide - reduced in the cytosol. Formate Dehydrogenase (EC 1.2.1.2), encoded by SDAG_RS15600 or SDAG_RS18145 or SDAG_RS15460.
- Carbon dioxide + glycolaldehyde → proton + 3-hydroxypyruvate in the cytosol. Glycoaldehyde:CO2 ligase (EC 4.1.1.40), no gene assigned.
- Oxidized ferredoxin + 2 L-glutamate ⇌ 2-Oxoglutarate + Reduced ferredoxin + L-glutamine in the cytosol. glu-L[c]:ferredoxin oxidoreductase (transaminating) (EC 1.4.7.1), encoded by SDAG_RS16355.
- glyoxylate + Water + Nicotinamide adenine dinucleotide → 2 proton + Nicotinamide adenine dinucleotide - reduced + oxalate(2-) in the cytosol. Glyoxylate Oxidase, encoded by SDAG_RS13995 or SDAG_RS14695.
- glyoxylate + proton + Nicotinamide adenine dinucleotide - reduced → glycolate + Nicotinamide adenine dinucleotide in the cytosol. Glycolate dehydrogenase (NAD) (EC 1.1.1.26), encoded by (SDAG_RS08605 or SDAG_RS15575) and (SDAG_RS15575 or SDAG_RS08605).
- glyoxylate + proton + Nicotinamide adenine dinucleotide phosphate - reduced → glycolate + Nicotinamide adenine dinucleotide phosphate in the cytosol. Glycolate Dehydrogenase (NADP) (EC 1.1.1.79), encoded by (SDAG_RS08605 or SDAG_RS15575) and (SDAG_RS15575 or SDAG_RS08605).
- 2-phosphonatoglycolate(3-) + Water → glycolate + hydrogenphosphate in the cytosol. Phosphoglycolate Phosphatase (EC 3.1.3.18), encoded by SDAG_RS15655.